Path2Models BMID000000141960: Pentose and glucuronate interconversions
Organism: Xanthomonas campestris pv. campestris (strain ATCC 33913 / NCPPB 528 / LMG 568)
17 reactions and 28 genes.
The model assigns no subsystems; reactions are grouped by the KEGG pathway of their KEGG reaction, so a group may be only a fragment of its pathway. Arrows are two-way because the pipeline did not curate directions.

1. D-Ribulose-5-phosphate 3-epimerase (MNXR4653_i), EC 5.1.3.1
   D-xylulose 5-phosphate(2-) ⇌ D-ribulose 5-phosphate(2-)  (intracellular)
   Genes: XCC0455 or MetaCyc_GIXZ_456_MONOMER
   KEGG R01529

2. ATP:D-xylulose 5-phosphotransferase (MNXR35620_i), EC 2.7.1.17
   H(+) + D-xylulose 5-phosphate(2-) + ADP ⇌ ATP + D-Xylulose  (intracellular)
   Genes: XCC1757
   KEGG R01639

3. D-xylose aldose-ketose-isomerase (MNXR32596_i), EC 5.3.1.5
   D-xylose ⇌ D-Xylulose  (intracellular)
   Genes: XCC1758 or XCC4100
   KEGG R01432

4. UTP:alpha-D-glucose-1-phosphate uridylyltransferase (MNXR37123_i), EC 2.7.7.9
   H(+) + diphosphate(3-) + UDP-D-glucose(2-) ⇌ H(+) + UTP (3-) + alpha-D-glucose 1-phosphate(2-)  (intracellular)
   Genes: XCC2188 or MetaCyc_GIXZ_2186_MONOMER
   KEGG R00289

5. D-glucuronate aldose-ketose-isomerase (MNXR2849_i), EC 5.3.1.12
   D-glucopyranuronate ⇌ D-fructuronate  (intracellular)
   Genes: XCC4117
   KEGG R01482

6. D-Mannonate:NAD+ 5-oxidoreductase (MNXR3421_i), EC 1.1.1.57
   H(+) + NADH(2-) + D-fructuronate ⇌ D-mannonate + NAD(+)  (intracellular)
   Genes: XCC4107
   KEGG R02454

7. D-mannonate hydro-lyase (MNXR3617_i), EC 4.2.1.8
   H2O + 2-dehydro-3-deoxy-D-gluconate ⇌ D-mannonate  (intracellular)
   KEGG R05606

8. UDP-glucose:NAD+ 6-oxidoreductase (MNXR24865_i), EC 1.1.1.22
   H2O + UDP-D-glucose(2-) + 2 NAD(+) ⇌ 3 H(+) + 2 NADH(2-) + UDP-alpha-D-glucuronate(3-)  (intracellular)
   Genes: XCC1503 or MetaCyc_GIXZ_1501_MONOMER
   KEGG R00286

9. 2-Dehydro-3-deoxy-D-gluconate:NAD+ 5-oxidoreductase (MNXR6834_i), EC 1.1.1.125, 1.1.1.127
   H(+) + NADH(2-) + 3-deoxy-D-glycero-hexo-2,5-diulosonate ⇌ 2-dehydro-3-deoxy-D-gluconate + NAD(+)  (intracellular)
   Genes: XCC0152 or MetaCyc_GIXZ_152_MONOMER
   KEGG R01542

10. D-altronate hydro-lyase (2-dehydro-3-deoxy-D-gluconate-forming) (MNXR686_i), EC 4.2.1.7
   H2O + 2-dehydro-3-deoxy-D-gluconate ⇌ D-altronate  (intracellular)
   Genes: MetaCyc_GIXZ_3238_MONOMER
   KEGG R01540

11. D-Galacturonate aldose-ketose-isomerase (MNXR55612_i), EC 5.3.1.12
   D-Tagaturonate ⇌ alpha-D-galacturonate  (intracellular)
   Genes: XCC4117
   KEGG R01983

12. Poly(1,4-alpha-D-galacturonate) galacturonohydrolase (MNXR59302_i), EC 3.2.1.15, 3.2.1.67
   H2O + Pectate ⇌ alpha-D-galacturonate + Pectate  (intracellular)
   Genes: XCC2266 or XCC3459
   KEGG R01982, R04320

13. Poly(1,4-alpha-D-galacturonate) glycanohydrolase (MNXR59357_i), EC 3.2.1.15
   H2O + Pectate ⇌ alpha-D,alpha-D-digalacturonate + Pectate  (intracellular)
   Genes: XCC2266 or XCC3459
   KEGG R02360, R06239

14. Pectin pectylhydrolase (MNXR35715_i), EC 3.1.1.11
   H2O + a pectin ⇌ methanol + Pectate  (intracellular)
   Genes: XCC0121 or XCC2265
   KEGG R02362, R06250

15. (1->4)-alpha-D-galacturonan reducing-end-disaccharide-lyase (MNXR35714_i), EC 4.2.2.2, 4.2.2.9
   4-(4-deoxy-alpha-D-gluc-4-enuronosyl)-D-galacturonate + Pectate ⇌ Pectate  (intracellular)
   Genes: XCC0644 or XCC0645 or XCC2815
   KEGG R02361

16. 5-Dehydro-4-deoxy-D-glucuronate ketol-isomerase (MNXR6566_i), EC 5.3.1.17
   5-dehydro-4-deoxy-D-glucuronate ⇌ 3-deoxy-D-glycero-hexo-2,5-diulosonate  (intracellular)
   Genes: XCC0151 or MetaCyc_GIXZ_151_MONOMER
   KEGG R04383

17. 2,5-dioxopentanoate:NADP+ 5-oxidoreductase (MNXR5727_i), EC 1.2.1.-, 1.2.1.26, 1.2.1.3
   H2O + NADP(+) + 2,5-dioxopentanoate ⇌ 2 H(+) + 2-oxoglutarate + NADPH  (intracellular)
   Genes: XCC0101 or XCC0809 or XCC1791 or MetaCyc_GIXZ_2408_MONOMER or MetaCyc_GIXZ_3242_MONOMER
   KEGG R00264